One subsystem of AGORA 1.03 Sutterella wadsworthensis 3_1_45B, a genome-scale metabolic model of Sutterella wadsworthensis 3_1_45B: 8 reactions and 6 genes.

reaction | equation | compartment | EC | gene rule | PMID
NAD Kinase | ATP + NAD+ -> ADP + H+ + NADP+ | cytosol | 2.7.1.23 | 742821.3.peg.2330 | -
NAD kinase (dTTP) | dTTP + NAD+ -> dTDP + H+ + NADP+ | cytosol | 2.7.1.23 | 742821.3.peg.2330 | -
nicotinamidase | H2O + Nicotinamide -> Nicotinate + Ammonium | cytosol | 3.5.1.19 | 742821.3.peg.1763 | -
NAPRTase | H+ + Nicotinate + 5-Phospho-alpha-D-ribose 1-diphosphate -> Nicotinate D-ribonucleotide + Diphosphate | cytosol | 2.4.2.11 | 742821.3.peg.1056 | -
Nicotinate-Nucleotide Adenylyltransferase | ATP + H+ + Nicotinate D-ribonucleotide -> Deamino-NAD+ + Diphosphate | cytosol | 2.7.7.1, 2.7.7.18 | 742821.3.peg.2182 | -
NAD synthase (nh3) | ATP + Deamino-NAD+ + Ammonium -> AMP + H+ + NAD+ + Diphosphate | cytosol | 6.3.1.5, 6.3.5.1 | 742821.3.peg.741 | -
NAD Synthase (Glutamine-Hydrolysing) | ATP + Deamino-NAD+ + L-glutamine + H2O -> AMP + L-glutamate(1-) + H+ + NAD+ + Diphosphate | cytosol | 6.3.5.1 | 742821.3.peg.741 | -
Nicotinate D-Ribonucleotide Phosphohydrolase | H2O + Nicotinate D-ribonucleotide -> Nicotinate D-ribonucleoside + phosphate | cytosol | 3.1.3.-, 3.1.3.5 | 742821.3.peg.281 | -

Genes: 742821.3.peg.2330, 742821.3.peg.741, 742821.3.peg.1056, 742821.3.peg.1763, 742821.3.peg.2182, 742821.3.peg.281

Subsystem: NAD metabolism